33031.0 (lanl/friendlyNets): Reactions with no subsystem (part 2 of 2)
Organism: Peptoniphilus lacrimalis
214 reactions and 163 genes.

reaction | equation | compartment | EC | gene rule | PMID
rxn00460_c0: UTP:pyruvate 2-O-phosphotransferase | UTP + Pyruvate → UDP + Phosphoenolpyruvate + H+ | cytosol | 2.7.1.40 | SUB57860.1 | -
rxn05938_c0: pyruvate ferredoxin oxidoreductase | Reducedferredoxin + CO2 + Acetyl-CoA + H+ ⇌ Oxidizedferredoxin + CoA + Pyruvate | cytosol | 1.2.7.1 | SUB57226.1 | -
rxn00411_c0: CTP:pyruvate 2-O-phosphotransferase | Pyruvate + CTP → Phosphoenolpyruvate + H+ + CDP | cytosol | 2.7.1.40 | SUB57860.1 | -
rxn10256_c0: isopentadecanoyl-Diacylglycerol kinase | 1,2-Diisopentadecanoyl-sn-glycerol + ATP ⇌ 1,2-diisopentadecanoyl-sn-glycerol 3-phosphate + ADP | cytosol | 2.7.1.107 | SUB56783.1 | -
rxn10223_c0: isopentadecanoyl-phosphatidate cytidylyltransferase | CTP + 1,2-diisopentadecanoyl-sn-glycerol 3-phosphate → PPi + H+ + CDP-1,2-diisopentadecanoylglycerol | cytosol | 2.7.7.41 | SUB57111.1 | -
rxn10314_c0: anteisopentadecanoyl-lipoteichoic acid synthesis (n=24), linked, N-acetylglucosamine substituted | Anteisopentadecanoyllipoteichoic acid (n=24), linked, unsubstituted + 24 UDP-N-acetylglucosamine ⇌ Anteisopentadecanoyllipoteichoic acid (n=24), linked, N-acetyl-D-glucosamine + 24 UDP | cytosol | 2.7.8.- | SUB56458.1 | -
rxn08300_c0: diacylglycerol kinase (n-C18:1) | 1,2-Diacyl-sn-glycerol dioctadec-11-enoyl + ATP ⇌ 1,2-dioctadec-11-enoyl-sn-glycerol 3-phosphate + ADP | cytosol | 2.7.1.107 | SUB56783.1 | -
rxn08312_c0: CDP-diacylglycerol synthetase (n-C18:1) | CTP + 1,2-dioctadec-11-enoyl-sn-glycerol 3-phosphate → PPi + H+ + CDP-1,2-dioctadec-11-enoylglycerol | cytosol | 2.7.7.41 | SUB57111.1 | -
rxn08297_c0: diacylglycerol kinase (n-C16:0) | 1,2-Diacyl-sn-glycerol dihexadecanoyl + ATP → 1,2-dihexadecanoyl-sn-glycerol 3-phosphate + ADP | cytosol | 2.7.1.107 | SUB56783.1 | -
rxn08309_c0: CDP-diacylglycerol synthetase (n-C16:0) | CTP + 1,2-dihexadecanoyl-sn-glycerol 3-phosphate → PPi + H+ + CDP-1,2-dihexadecanoylglycerol | cytosol | 2.7.7.41 | SUB57111.1 | -
rxn05410_c0: 4-methyl-3-oxo-pentanoyl-ACP:NADP+ oxidoreductase | 4-methyl-3-oxo-pentanoyl-ACP + NADPH + H+ ⇌ 4-methyl-3-hydroxy-pentanoyl-ACP + NADP | cytosol | 1.1.1.0 | SUB57878.1 | -
rxn05422_c0: 10-methyl-3-oxo-undecanoyl-ACP:NADP+ oxidoreductase | 10-methyl-3-oxo-undecanoyl-ACP + NADPH + H+ ⇌ 10-methyl-3-hydroxy-undecanoyl-ACP + NADP | cytosol | 1.1.1.0 | SUB57878.1 | -
rxn05385_c0: 5-methyl-3-oxo-hexanoyl-ACP:NADP+ oxidoreductase | 5-methyl-3-oxo-hexanoyl-ACP + NADPH + H+ ⇌ 5-methyl-3-hydroxy-hexanoyl-ACP + NADP | cytosol | 1.1.1.0 | SUB57878.1 | -
rxn09562_c0: guanylate kinase (GMP:dATP) | H+ + dATP + GMP ⇌ GDP + dADP | cytosol | - | SUB57081.1 or SUB56468.1 | -
rxn13784_c0: RNA transcription | → RNA transcription | cytosol | - | (SUB56685.1 or SUB56684.1) and SUB57965.1 and SUB57223.1 and SUB56793.1 and SUB56293.1 and SUB56861.1 and (SUB56685.1 or SUB56684.1) and SUB57116.1 and SUB56292.1 | -
rxn08893_c0: murein D,D-carboxypeptidase (murein5p4p) (periplasm) | two linked disacharide pentapeptide and tetrapeptide murein units (uncrosslinked, middle of chain) + H2O ⇌ D-Alanine + two linked disacharide tetrapeptide murein units (uncrosslinked, middle of chain) | cytosol | 3.4.16.4 | SUB57942.1 | -
rxn08890_c0: murein D,D-carboxypeptidase (murein5px4p) (periplasm) | two disacharide linked murein units, pentapeptide crosslinked tetrapeptide (A2pm->D-ala) (middle of chain) + H2O ⇌ D-Alanine + two disacharide linked murein units, tetrapeptide corsslinked tetrapeptide (A2pm->D-ala) (middle of chain) | cytosol | 3.4.16.4 | SUB57942.1 | -
rxn10191_c0: D-alanine-poly(phosphoribitol) ligase | 45 ATP + 45 D-Alanine + Prenol-45n teichoic acid → Prenol-45n teichoic acid-alanine substituted + 45 PPi + 45 AMP + 90 H+ | cytosol | 6.1.1.13 | - | -
rxn10318_c0: stearoyl-lipoteichoic acid synthesis (n=24), unlinked, D-alanine substituted | 24 ATP + 24 D-Alanine + Stearoyllipoteichoic acid (n=24), linked, unsubstituted → 24 PPi + 24 AMP + 48 H+ + Stearoyllipoteichoic acid (n=24), linked, D-alanine substituted | cytosol | - | - | -
rxn08895_c0: murein D,D-endopeptidase (murein4px4p) (periplasm) | two disacharide linked murein units, tetrapeptide corsslinked tetrapeptide (A2pm->D-ala) (middle of chain) + H2O ⇌ two linked disacharide tetrapeptide murein units (uncrosslinked, middle of chain) | cytosol | - | SUB57942.1 | -
rxn07980_c0: 3-hydroxyacyl-[acyl-carrier-protein] dehydratase (n-C18:1) | (R)-3-hydroxy-cis-vacc-11-enoyl-[acyl-carrier protein] ⇌ trans-3-cis-11-vacceoyl-[acyl-carrier protein] + H2O | cytosol | 4.2.1.61 | SUB56590.1 | -
rxn05389_c0: 7-methyl-3-oxo-octanoyl-ACP:NADP+ oxidoreductase | 7-methyl-3-oxo-octanoyl-ACP + NADPH + H+ ⇌ NADP + 7-methyl-3-hydroxy-octanoyl-ACP | cytosol | 1.1.1.0 | SUB57878.1 | -
rxn05390_c0: 7-methyl-3-hydroxy-octanoyl-ACP hydro-lyase | 7-methyl-3-hydroxy-octanoyl-ACP ⇌ 7-methyl-trans-oct-2-enoyl-ACP + H2O | cytosol | 4.2.1.0 | SUB56590.1 | -
rxn12643_c0: aminopeptidase | Ala-Leu + H2O → L-Alanine + L-Leucine | cytosol | 3.4.13.18 | SUB57153.1 or SUB57153.1 or SUB57425.1 or SUB56800.1 | -
rxn13782_c0: Protein biosynthesis | → Protein biosynthesis | cytosol | - | (SUB57918.1 and (SUB57001.1 or SUB56984.1 or SUB57011.1 or SUB56877.1) and SUB57813.1 and SUB56788.1 and SUB57611.1 and SUB56483.1 and SUB56830.1 and SUB56838.1 and SUB57564.1 and SUB56853.1 and SUB56851.1 and SUB57106.1 and SUB57578.1 and SUB56848.1 and SUB56807.1 and SUB56811.1 and SUB56859.1 and SUB56664.1 and SUB57173.1 and SUB56842.1 and SUB57105.1 and SUB56806.1 and SUB56839.1 and SUB56834.1 and SUB57464.1 and SUB56663.1 and SUB56835.1 and SUB56733.1 and SUB57626.1 and SUB57632.1 and SUB56845.1 and SUB57463.1 and SUB57966.1 and SUB57644.1 and SUB56732.1 and SUB56837.1 and SUB57465.1 and SUB56847.1 and SUB57438.1 and SUB56854.1 and SUB57213.1 and SUB56836.1 and SUB57079.1 and SUB56822.1 and SUB57541.1 and SUB56841.1 and SUB57086.1 and SUB56548.1 and SUB56844.1 and SUB57217.1 and SUB56826.1 and SUB56850.1 and SUB56787.1 and SUB57078.1 and SUB56849.1 and SUB57613.1 and SUB56688.1 and SUB57636.1 and SUB57123.1 and SUB56852.1 and SUB56862.1 and SUB56742.1 and SUB56348.1 and SUB57070.1 and SUB57095.1 and SUB56687.1 and SUB57637.1 and SUB56860.1 and SUB56840.1 and SUB57826.1 and SUB56843.1 and SUB57566.1 and SUB56846.1) or SUB56831.1 or SUB57682.1 or SUB56868.1 or SUB56825.1 | -
rxn05430_c0: 14-methyl-3-oxo-pentadecanoyl-ACP:NADP+ oxidoreductase | 14-methyl-3-oxo-pentadecanoyl-ACP + NADPH + H+ ⇌ 14-methyl-3-hydroxy-pentadecanoyl-ACP + NADP | cytosol | 1.1.1.0 | SUB57878.1 | -
rxn09176_c0: polyphosphate kinase | ATP + Phosphate ⇌ ADP + PPi | cytosol | 2.7.4.1 | SUB56571.1 | -
rxn05364_c0: 6-methyl-3-oxo-octanoyl-ACP:NADP+ oxidoreductase | 6-methyl-3-oxo-octanoyl-ACP + NADPH + H+ ⇌ NADP + 6-methyl-3-hydroxy-octanoyl-ACP | cytosol | 1.1.1.0 | SUB57878.1 | -
rxn05365_c0: 6-methyl-3-hydroxy-octanoyl-ACP hydro-lyase | 6-methyl-3-hydroxy-octanoyl-ACP ⇌ 6-methyl-trans-oct-2-enoyl-ACP + H2O | cytosol | 4.2.1.0 | SUB56590.1 | -
rxn08073_c0: N-Acetyl-D-glucosamine(anhydrous)N-Acetylmuramyl-tripeptide amidase | N-Acetyl-D-glucosamine(anhydrous)N-Acetylmuramyl-tripeptide + H2O ⇌ L-alanine-D-glutamate-meso-2,6-diaminoheptanedioate + N-Acetyl-D-glucosamine(anhydrous)N-Acetylmuramic acid | cytosol | - | SUB56779.1 or SUB57686.1 or SUB57189.1 | -
rxn08123_c0: anhydrous-N-Acetylmuramyl-tripeptide amidase | 1,6-anhydrous-N-Acetylmuramyl-tripeptide + H2O ⇌ 1,6-anhydrous-N-Acetylmuramate + L-alanine-D-glutamate-meso-2,6-diaminoheptanedioate | cytosol | - | SUB56779.1 or SUB57686.1 or SUB57189.1 | -
rxn08124_c0: anhydrous-N-Acetylmuramyl-tetrapeptide amidase | 1,6-anhydrous-N-Acetylmuramyl-tetrapeptide + H2O ⇌ L-alanine-D-glutamate-meso-2,6-diaminoheptanedioate-D-alanine + 1,6-anhydrous-N-Acetylmuramate | cytosol | - | SUB56779.1 or SUB57686.1 or SUB57189.1 | -
rxn08076_c0: N-Acetyl-D-glucosamine(anhydrous)N-Acetylmuramyl-tetrapeptide amidase | N-Acetyl-D-glucosamine(anhydrous)N-Acetylmuramyl-tetrapeptide + H2O ⇌ L-alanine-D-glutamate-meso-2,6-diaminoheptanedioate-D-alanine + N-Acetyl-D-glucosamine(anhydrous)N-Acetylmuramic acid | cytosol | - | SUB56779.1 or SUB57686.1 or SUB57189.1 | -
rxn05376_c0: 12-methyl-3-oxo-tetra-decanoyl-ACP:NADP+ oxidoreductase | 12-methyl-3-oxo-tetra-decanoyl-ACP + NADPH + H+ ⇌ NADP + 12-methyl-3-hydroxy-tetra-decanoyl-ACP | cytosol | 1.1.1.0 | SUB57878.1 | -
rxn05377_c0: 12-methyl-3-hydroxy-tetra-decanoyl-ACP hydro-lyase | 12-methyl-3-hydroxy-tetra-decanoyl-ACP ⇌ 12-methyl-trans-tetra-dec-2-enoyl-ACP + H2O | cytosol | 4.2.1.0 | SUB56590.1 | -
rxn10258_c0: isohexadecanoyl-Diacylglycerol kinase | 1,2-Diisohexadecanoyl-sn-glycerol + ATP → ADP + 1,2-diisohexadecanoyl-sn-glycerol 3-phosphate | cytosol | 2.7.1.107 | SUB56783.1 | -
rxn10225_c0: isohexadecanoyl-phosphatidate cytidylyltransferase | 1,2-diisohexadecanoyl-sn-glycerol 3-phosphate + CTP → CDP-1,2-diisohexadecanoylglycerol + PPi + H+ | cytosol | 2.7.7.41 | SUB57111.1 | -
rxn08847_c0: Lysophospholipase L2 (2-acylglycerophosphoglycerol, n-C14:1) | 2-Acyl-sn-glycero-3-phosphoglycerol tetradec-7-enoyl + H2O → H+ + Glycerophosphoglycerol + tetradecenoate | cytosol | 3.1.1.5 | SUB57814.1 or SUB57274.1 | -
rxn08299_c0: diacylglycerol kinase (n-C18:0) | 1,2-Diacyl-sn-glycerol dioctadecanoyl + ATP → ADP + 1,2-dioctadecanoyl-sn-glycerol 3-phosphate | cytosol | 2.7.1.107 | SUB56783.1 | -
rxn08311_c0: CDP-diacylglycerol synthetase (n-C18:0) | 1,2-dioctadecanoyl-sn-glycerol 3-phosphate + CTP → CDP-1,2-dioctadecanoylglycerol + PPi + H+ | cytosol | 2.7.7.41 | SUB57111.1 | -
rxn09210_c0: Phosphatidylserine syntase (n-C18:0) | L-Serine + CDP-1,2-dioctadecanoylglycerol → CMP + 2 H+ + phosphatidylserine dioctadecanoyl | cytosol | 2.7.8.8 | - | -
rxn09202_c0: Phosphatidylserine decarboxylase (n-C18:0) | phosphatidylserine dioctadecanoyl + 2 H+ → CO2 + phosphatidylethanolamine dioctadecanoyl | cytosol | 4.1.1.65 | - | -
rxn05380_c0: 14-methyl-3-oxo-hexa-decanoyl-ACP:NADP+ oxidoreductase | 14-methyl-3-oxo-hexa-decanoyl-ACP + NADPH + H+ ⇌ 14-methyl-3-hydroxy-hexa-decanoyl-ACP + NADP | cytosol | 1.1.1.0 | SUB57878.1 | -
rxn00066_c0: NADH:hydrogen-peroxide oxidoreductase | NADH + H2O2 + H+ → 2 H2O + NAD | cytosol | 1.11.1.1 | SUB57260.1 or SUB56343.1 or SUB57259.1 | -
rxn05397_c0: 11-methyl-3-oxo-dodecanoyl-ACP:NADP+ oxidoreductase | 11-methyl-3-oxo-dodecanoyl-ACP + NADPH + H+ ⇌ 11-methyl-3-hydroxy-dodecanoyl-ACP + NADP | cytosol | 1.1.1.0 | SUB57878.1 | -
rxn05405_c0: 15-methyl-3-oxo-hexa-decanoyl-ACP:NADP+ oxidoreductase | 15-methyl-3-oxo-hexa-decanoyl-ACP + NADPH + H+ ⇌ 15-methyl-3-hydroxy-hexa-decanoyl-ACP + NADP | cytosol | 1.1.1.0 | SUB57878.1 | -
rxn08089_c0: 1-octadec-7-enoyl-sn-glycerol 3-phosphate O-acyltransferase (n-C18:1) | Octadecenoyl-ACP + H+ + 1-octadec-11-enoyl-sn-glycerol 3-phosphate → ACP + 1,2-dioctadec-11-enoyl-sn-glycerol 3-phosphate | cytosol | 2.3.1.51 | SUB57050.1 | -
rxn10253_c0: isoheptadecanoyl-Diacylglycerol kinase | 1,2-Diisoheptadecanoyl-sn-glycerol + ATP ⇌ 1,2-diisoheptadecanoyl-sn-glycerol 3-phosphate + ADP | cytosol | 2.7.1.107 | SUB56783.1 | -
rxn10220_c0: isoheptadecanoyl-phosphatidate cytidylyltransferase | CTP + 1,2-diisoheptadecanoyl-sn-glycerol 3-phosphate → PPi + H+ + CDP-1,2-diisoheptadecanoylglycerol | cytosol | 2.7.7.41 | SUB57111.1 | -
rxn07979_c0: 3-hydroxyacyl-[acyl-carrier-protein] dehydratase (n-C18:0) | R-3-Hydroxyoctadecanoyl-acyl-carrierprotein- ⇌ trans-octadec-2-enoyl-[acyl-carrier protein] + H2O | cytosol | 4.2.1.61 | SUB56590.1 | -
rxn05460_c0: 3-Oxooctodecanoyl-ACP:malonyl-[acyl-carrier-protein] C-acyltransferase (decarboxylating) | hexadecanoyl-acp + Malonyl-acyl-carrierprotein- → CO2 + ACP + 3-Oxooctodecanoyl-ACP | cytosol | 2.3.1.0 | SUB56589.1 | -
rxn05461_c0: 3-Hydroxyoctodecanoyl-ACP:NADP+ oxidoreductase | 3-Oxooctodecanoyl-ACP + NADPH + H+ ⇌ 3-Hydroxyoctodecanoyl-ACP + NADP | cytosol | 1.1.1.0 | SUB57878.1 or SUB56588.1 | -
rxn05462_c0: trans-Octodec-2-enoyl-ACP hydro-lyase | 3-Hydroxyoctodecanoyl-ACP ⇌ trans-Octodec-2-enoyl-ACP + H2O | cytosol | 4.2.1.0 | SUB56590.1 | -
rxn10313_c0: isopentadecanoyl-lipoteichoic acid synthesis (n=24), linked, N-acetylglucosamine substituted | Isopentadecanoyllipoteichoic acid (n=24), linked, unsubstituted + 24 UDP-N-acetylglucosamine ⇌ Isopentadecanoyllipoteichoic acid (n=24), linked, N-acetyl-D-glucosamine + 24 UDP | cytosol | 2.7.8.- | SUB56458.1 | -
rxn08793_c0: L-Lactate dehydrogenase (menaquinone) | L-Lactate + Menaquinone 8 → Pyruvate + Menaquinol 8 | cytosol | 1.1.2.3 | SUB57758.1 or SUB56480.1 | -
rxn10257_c0: anteisopentadecanoyl-Diacylglycerol kinase | 1,2-Dianteisopentadecanoyl-sn-glycerol + ATP ⇌ ADP + 1,2-dianteisopentadecanoyl-sn-glycerol 3-phosphate | cytosol | 2.7.1.107 | SUB56783.1 | -
rxn10224_c0: anteisopentadecanoyl-phosphatidate cytidylyltransferase | 1,2-dianteisopentadecanoyl-sn-glycerol 3-phosphate + CTP → PPi + H+ + CDP-1,2-dianteisopentadecanoylglycerol | cytosol | 2.7.7.41 | SUB57111.1 | -
rxn05393_c0: 9-methyl-3-oxo-decanoyl-ACP:NADP+ oxidoreductase | 9-methyl-3-oxo-decanoyl-ACP + NADPH + H+ ⇌ 9-methyl-3-hydroxy-decanoyl-ACP + NADP | cytosol | 1.1.1.0 | SUB57878.1 | -
rxn05394_c0: 9-methyl-3-hydroxy-decanoyl-ACP hydro-lyase | 9-methyl-3-hydroxy-decanoyl-ACP ⇌ 9-methyl-trans-dec-2-enoyl-ACP + H2O | cytosol | 4.2.1.0 | SUB56590.1 | -
rxn08840_c0: Lysophospholipase L2 (2-acylglycerophosphoethanolamine, n-C14:1) | 2-Acyl-sn-glycero-3-phosphoethanolamine tetradec-7-enoyl + H2O → H+ + Glycerophosphoethanolamine + tetradecenoate | cytosol | 3.1.1.5 | SUB57814.1 or SUB57274.1 | -
rxn03892_c0: PPTT | Isopentenyldiphosphate + pendp → PPi + H+ + all-trans-Hexaprenyl diphosphate | cytosol | 2.5.1.-, 2.5.1.33 | SUB56550.1 | -
rxn03891_c0: trans-hexaprenyltranstransferase | Isopentenyldiphosphate + all-trans-Hexaprenyl diphosphate → all-trans-Heptaprenyl diphosphate + PPi + H+ | cytosol | 2.5.1.-, 2.5.1.30 | SUB56550.1 | -
rxn12008_c0: rxn12008 | Isopentenyldiphosphate + all-trans-Heptaprenyl diphosphate → Farnesylfarnesylgeraniol + PPi + H+ | cytosol | 2.5.1.- | - | -
rxn08808_c0: Lysophospholipase L1 (2-acylglycerophosphoethanolamine, n-C18:0) (periplasm) | H2O + H+ + L-2-Lysophosphatidylethanolamine → Glycerophosphoethanolamine + ocdca | cytosol | 3.1.1.5 | SUB57814.1 or SUB57274.1 | -
rxn10315_c0: isohexadecanoyl-lipoteichoic acid synthesis (n=24), linked, N-acetylglucosamine substituted | 24 UDP-N-acetylglucosamine + Isohexadecanoyllipoteichoic acid (n=24), linked, unsubstituted ⇌ Isohexadecanoyllipoteichoic acid (n=24), linked, N-acetyl-D-glucosamine + 24 UDP | cytosol | 2.7.8.- | SUB56458.1 | -
rxn08819_c0: Lysophospholipase L2 (2-acylglycerophosphotidate, n-C14:1) | 2-tetradec-7-enoyl-sn-glycerol 3-phosphate + H2O → 2 H+ + Glycerol-3-phosphate + tetradecenoate | cytosol | 3.1.1.5 | SUB57814.1 or SUB57274.1 | -
rxn08898_c0: murein D,D-endopeptidase (murein4px4px4p) (periplasm) | three disacharide linked murein units (tetrapeptide crosslinked tetrapeptide (A2pm->D-ala) & tetrapeptide corsslinked tetrapeptide (A2pm->D-ala)) (middle of chain) + H2O ⇌ three disacharide linked murein units (tetrapeptide crosslinked tetrapeptide (A2pm->D-ala), one uncrosslinked tetrapaptide) (middle of chain) | cytosol | - | SUB57942.1 | -
rxn08294_c0: diacylglycerol kinase (n-C12:0) | 1,2-Diacyl-sn-glycerol didodecanoyl + ATP → ADP + 1,2-didodecanoyl-sn-glycerol 3-phosphate | cytosol | 2.7.1.107 | SUB56783.1 | -
rxn08306_c0: CDP-diacylglycerol synthetase (n-C12:0) | 1,2-didodecanoyl-sn-glycerol 3-phosphate + CTP → CDP-1,2-didodecanoylglycerol + PPi + H+ | cytosol | 2.7.7.41 | SUB57111.1 | -
rxn05414_c0: 6-methyl-3-oxo-heptanoyl-ACP:NADP+ oxidoreductase | 6-methyl-3-oxo-heptanoyl-ACP + NADPH + H+ ⇌ 6-methyl-3-hydroxy-heptanoyl-ACP + NADP | cytosol | 1.1.1.0 | SUB57878.1 | -
rxn07977_c0: 3-hydroxyacyl-[acyl-carrier-protein] dehydratase (n-C14:1) | (R)-3-hydroxy-cis-myristol-7-eoyl-[acyl-carrier protein] ⇌ trans-3-cis-7-myristoleoyl-[acyl-carrier protein] + H2O | cytosol | 4.2.1.61 | SUB56590.1 | -
rxn05368_c0: 8-methyl-3-oxo-decanoyl-ACP:NADP+ oxidoreductase | 8-methyl-3-oxo-decanoyl-ACP + NADPH + H+ ⇌ 8-methyl-3-hydroxy-decanoyl-ACP + NADP | cytosol | 1.1.1.0 | SUB57878.1 | -
rxn01819_c0: Nomega,Nomega'-dimethyl-L-arginine dimethylamidohydrolase | NG,NG-Dimethyl-L-arginine + H2O → Citrulline + (CH3)2NH | cytosol | 3.5.3.18 | SUB56423.1 | -
rxn05360_c0: 4-methyl-3-oxo-hexanoyl-ACP:NADP+ oxidoreductase | 4-methyl-3-oxo-hexanoyl-ACP + NADPH + H+ ⇌ 4-methyl-3-hydroxy-hexanoyl-ACP + NADP | cytosol | 1.1.1.0 | SUB57878.1 | -
rxn10308_c0: myristoyl-lipoteichoic acid synthesis (n=24), linked, N-acetylglucosamine substituted | 24 UDP-N-acetylglucosamine + Myristoyllipoteichoic acid (n=24), linked, unsubstituted ⇌ Myristoyllipoteichoic acid (n=24), linked, N-acetyl-D-glucosamine + 24 UDP | cytosol | 2.7.8.- | SUB56458.1 | -
rxn00950_c0: Cystathionine L-homocysteine-lyase (deaminating) | Cystathionine + H2O → Homocysteine + NH3 + Pyruvate | cytosol | 4.4.1.8 | SUB57616.1 | -
rxn10255_c0: isotetradecanoyl-Diacylglycerol kinase | 1,2-Diisotetradecanoyl-sn-glycerol + ATP ⇌ ADP + 1,2-diisotetradecanoyl-sn-glycerol 3-phosphate | cytosol | 2.7.1.107 | SUB56783.1 | -
rxn10222_c0: isotetradecanoyl-phosphatidate cytidylyltransferase | 1,2-diisotetradecanoyl-sn-glycerol 3-phosphate + CTP → CDP-1,2-diisotetradecanoylglycerol + PPi + H+ | cytosol | 2.7.7.41 | SUB57111.1 | -
rxn05372_c0: 10-methyl-3-oxo-dodecanoyl-ACP:NADP+ oxidoreductase | 10-methyl-3-oxo-dodecanoyl-ACP + NADPH + H+ ⇌ 10-methyl-3-hydroxy-dodecanoyl-ACP + NADP | cytosol | 1.1.1.0 | SUB57878.1 | -
rxn05426_c0: 12-methyl-3-oxo-tridecanoyl-ACP:NADP+ oxidoreductase | 12-methyl-3-oxo-tridecanoyl-ACP + NADPH + H+ ⇌ 12-methyl-3-hydroxy-tridecanoyl-ACP + NADP | cytosol | 1.1.1.0 | SUB57878.1 | -
rxn10312_c0: isotetradecanoyl-lipoteichoic acid synthesis (n=24), linked, N-acetylglucosamine substituted | 24 UDP-N-acetylglucosamine + Isotetradecanoyllipoteichoic acid (n=24), linked, unsubstituted ⇌ Isotetradecanoyllipoteichoic acid (n=24), linked, N-acetyl-D-glucosamine + 24 UDP | cytosol | 2.7.8.- | SUB56458.1 | -
rxn00104_c0: polyphosphate kinase | ATP + PPi + H+ ⇌ ADP + Triphosphate | cytosol | 2.7.4.1 | SUB56571.1 | -
rxn10052_c0: adenylate kinase (Inorganic triphosphate) | Triphosphate + AMP ⇌ ADP + PPi | cytosol | - | SUB56856.1 | -
rxn09014_c0: Nucleoside triphosphate pyrophosphorylase (dttp) | H2O + TTP → PPi + 2 H+ + dTMP | cytosol | 3.6.1.- | SUB56863.1 | -
rxn08295_c0: diacylglycerol kinase (n-C14:0) | 1,2-Diacyl-sn-glycerol ditetradecanoyl + ATP → ADP + 1,2-ditetradecanoyl-sn-glycerol 3-phosphate | cytosol | 2.7.1.107 | SUB56783.1 | -
rxn08298_c0: diacylglycerol kinase (n-C16:1) | 1,2-Diacyl-sn-glycerol dihexadec-9-enoyl + ATP → ADP + 1,2-dihexadec-9-enoyl-sn-glycerol 3-phosphate | cytosol | 2.7.1.107 | SUB56783.1 | -
rxn08310_c0: CDP-diacylglycerol synthetase (n-C16:1) | 1,2-dihexadec-9-enoyl-sn-glycerol 3-phosphate + CTP → CDP-1,2-dihexadec-9-enoylglycerol + PPi + H+ | cytosol | 2.7.7.41 | SUB57111.1 | -
rxn04132_c0: rxn04132 | 5-Hydroxyisourate + H2O → CO2 + H+ + (R)-Allantoin | cytosol | - | - | -
rxn04133_c0: rxn04133 | H2O + 5-Hydroxyisourate → Allantoin + CO2 + H+ | cytosol | - | - | -
rxn23589_c0: RXN-13329 | Glyoxalate + NH3 → Iminoglycine + H2O | cytosol | - | - | -
rxn02898_c0: O-Succinylbenzoyl-CoA 1,4-dihydroxy-2-naphthoate-lyase | Succinylbenzoyl-CoA → CoA + 1-4-Dihydroxy-2-naphthoate | cytosol | 4.1.3.36 | - | -
rxn08688_c0: Hydrogen sulfide oxidation | 2 O2 + H2S → Sulfate + H+ | cytosol | - | - | -
rxn08528_c0: fumarate reductase | Fumarate + 2-Demethylmenaquinol 8 → Succinate + 2-Demethylmenaquinone 8 | cytosol | 1.3.99.1 | - | -
rxn00137_c0: Adenosine 3',5'-bisphosphate 3'-phosphohydrolase | Adenosine 3-5-bisphosphate + H2O → Phosphate + AMP | cytosol | 3.1.3.7 | - | -
rxn09398_c0: glycogen synthase (UDPGlc) | UDP + Glycogen → UDP-glucose + glycogen(n-1) | cytosol | - | - | -
rxn10298_c0: palmitoyl-lipoteichoic acid synthesis (n=24), linked, glucose substituted | 24 UDP-glucose + Palmitoyllipoteichoic acid (n=24), linked, unsubstituted ⇌ 24 UDP + Palmitoyllipoteichoic acid (n=24), linked, glucose substituted | cytosol | 2.4.1.52 | SUB56630.1 | -
rxn10299_c0: myristoyl-lipoteichoic acid synthesis (n=24), linked, glucose substituted | Myristoyllipoteichoic acid (n=24), linked, unsubstituted + 24 UDP-glucose ⇌ Myristoyllipoteichoic acid (n=24), linked, glucose substituted + 24 UDP | cytosol | 2.4.1.52 | SUB56630.1 | -
rxn10193_c0: Poly(glycerol-phosphate) alpha-glucosyltransferase | Prenol-45n teichoic acid + 45 UDP-glucose ⇌ Prenol-45n teichoic acid-glucose substituted + 45 UDP | cytosol | 2.4.1.52 | SUB56630.1 | -
rxn10303_c0: isotetradecanoyl-lipoteichoic acid synthesis (n=24), linked, glucose substituted | Isotetradecanoyllipoteichoic acid (n=24), linked, unsubstituted + 24 UDP-glucose ⇌ Isotetradecanoyllipoteichoic acid (n=24), linked, glucose substituted + 24 UDP | cytosol | 2.4.1.52 | SUB56630.1 | -
rxn10306_c0: isohexadecanoyl-lipoteichoic acid synthesis (n=24), linked, glucose substituted | Isohexadecanoyllipoteichoic acid (n=24), linked, unsubstituted + 24 UDP-glucose ⇌ Isohexadecanoyllipoteichoic acid (n=24), linked, glucose substituted + 24 UDP | cytosol | 2.4.1.52 | SUB56630.1 | -
rxn10300_c0: stearoyl-lipoteichoic acid synthesis (n=24), linked, glucose substituted | 24 UDP-glucose + Stearoyllipoteichoic acid (n=24), linked, unsubstituted ⇌ Stearoyllipoteichoic acid (n=24), linked, glucose substituted + 24 UDP | cytosol | 2.4.1.52 | SUB56630.1 | -
rxn10197_c0: TECA4S | 30 UDP-N-acetyl-D-galactosamine + H2O + 30 UDP-glucose → 30 UDP + 30 H+ + 30 UMP + tcam | cytosol | - | - | -
rxn10282_c0: stearoyl-UDP-glucosyltransferase (monoglucosyl) | UDP-glucose + 1,2-Diacyl-sn-glycerol dioctadecanoyl → Monoglucosyl-1,2 distearoylglycerol + UDP | cytosol | - | - | -
rxn10273_c0: stearoyl-UDP-glucosyltransferase (diglucosyl) | UDP-glucose + Monoglucosyl-1,2 distearoylglycerol → UDP + Diglucosyl-1,2 distearoylglycerol | cytosol | - | - | -
rxn10291_c0: stearoyl-lipoteichoic acid synthesis (n=24), linked, unsubstituted | 24 CDPglycerol + Diglucosyl-1,2 distearoylglycerol → 24 CMP + 24 H+ + Stearoyllipoteichoic acid (n=24), linked, unsubstituted | cytosol | 2.7.8.12 | - | -
rxn10309_c0: stearoyl-lipoteichoic acid synthesis (n=24), linked, N-acetylglucosamine substituted | Stearoyllipoteichoic acid (n=24), linked, unsubstituted + 24 UDP-N-acetylglucosamine ⇌ Stearoyllipoteichoic acid (n=24), linked, N-acetyl-D-glucosamine + 24 UDP | cytosol | 2.7.8.- | SUB56458.1 | -
rxn05740_c0: 1,4-alpha-glucan-branching enzyme | Phosphate + Glycogen → Glucose-1-phosphate + glycogen(n-1) | cytosol | - | - | -
rxn10192_c0: CDP-glycerol:poly(glycerophosphate) glycerophosphotransferase | 45 CDPglycerol + N-Acetyl-beta-D-mannosaminyl-1,4-N-acetyl-D- glucosaminyldiphosphoundecaprenol → 45 CMP + 45 H+ + Prenol-45n teichoic acid | cytosol | 2.7.8.12 | - | -
rxn19346_c0: CYSTATHIONASE-RXN | H2O + (2R)-2-azaniumyl-4-{[(2R)-2-azaniumyl-2-carboxylatoethyl]sulfanyl}butanoate → L-Cysteine + L-Homoserine | cytosol | - | - | -
rxn30917_c0: RXN-7678 | Chlorophyll b + NADP → 7(1)-Hydroxychlorophyll a + NADPH + O2 | cytosol | - | - | -
rxn06672_c0: biotin-carboxyl-carrier-protein:carbon-dioxide ligase (ADP-forming) | H2CO3 + Holo-[carboxylase] + ATP → Carboxybiotin-carboxyl-carrier protein + ADP + Phosphate + H+ | cytosol | 6.3.4.14 | SUB56580.1 and SUB57661.1 and SUB56581.1 | -
rxn06673_c0: Acetyl-CoA:carbon-dioxide ligase (ADP-forming) | Acetyl-CoA + Carboxybiotin-carboxyl-carrier protein → Malonyl-CoA + Holo-[carboxylase] | cytosol | 6.4.1.2 | SUB56583.1 and SUB56582.1 | -